One subsystem of SRR9220358.asm1 (Gibbons-Lab/2021_microbiome_course_data), a genome-scale metabolic model of an organism or community that the file does not name: 224 reactions and 254 genes (part 1 of 2).
The model file names no subsystems; reactions are grouped by the subsystem or pathway that their identifiers have in BiGG, VMH, KEGG or MetaCyc, so a group may be only a fragment of its pathway.

- 2 Hydroxymethyl phenol [extracellular space] + H+ [extracellular space] <=> 2 Hydroxymethyl phenol [cytosol] + H+ [cytosol]. 2  hydroxymethyl phenol transport inout via proton symport, no gene assigned.
- 2-Phosphoglycolate [extracellular space] + H+ [extracellular space] <=> 2-Phosphoglycolate [cytosol] + H+ [cytosol]. 2 Phosphoglycolate transport inout via proton symport, no gene assigned.
- 4-Hydroxy-benzyl alcohol [extracellular space] <=> 4-Hydroxy-benzyl alcohol [cytosol]. MNXR68734, no gene assigned.
- Trans 4 Hydroxy L proline [extracellular space] <=> Trans 4 Hydroxy L proline [cytosol]. Trans-4-Hydroxy-L-proline transport (transport mechanism unknown - evidence from biolog data), no gene assigned.
- 4-Hydroxy-L-threonine [extracellular space] <=> 4-Hydroxy-L-threonine [periplasm]. 4-hydroxy-L-threonine transport, encoded by k141_64_18 or k141_69_224 or k141_76_672 or k141_76_73.
- N-Acetyl-D-glucosamine [extracellular space] + Phosphoenolpyruvate [cytosol] => N-Acetyl-D-glucosamine 6-phosphate [cytosol] + Pyruvate [cytosol]. N-Acetyl-D-glucosamine transport via PEP:Pyr PTS, encoded by k141_28_187 or k141_53_168 or (k141_36_143 and k141_53_168) or (k141_122_63 and k141_36_143 and k141_53_168).
- D-Galactose [extracellular space] + Phosphoenolpyruvate [cytosol] <=> D-Galactose 6-phosphate [cytosol] + Pyruvate [cytosol]. Galactose transport via PTS, encoded by k141_53_168 and k141_79_237 and k141_79_238.
- Lactose [extracellular space] + Phosphoenolpyruvate [cytosol] <=> Lactose-6-phosphate [cytosol] + Pyruvate [cytosol]. Lactose transport via PEP:Pyr PTS, encoded by k141_79_237 and k141_79_238.
- Adenosine [extracellular space] + H+ [extracellular space] => Adenosine [cytosol] + H+ [cytosol]. Adenosine transport in via proton symport, encoded by k141_64_70.
- Ala-Gln [extracellular space] + ATP [cytosol] + H2O [cytosol] => ADP [cytosol] + Ala-Gln [cytosol] + H+ [cytosol] + Phosphate [cytosol]. Dipeptide transport via ABC system ala-gln, encoded by k141_79_95.
- L-alanylglycine [extracellular space] + ATP [cytosol] + H2O [cytosol] => ADP [cytosol] + L-alanylglycine [cytosol] + H+ [cytosol] + Phosphate [cytosol]. Dipeptide transport via ABC system ala-gly, encoded by k141_79_95.
- Ala-His [extracellular space] + ATP [cytosol] + H2O [cytosol] => ADP [cytosol] + Ala-His [cytosol] + H+ [cytosol] + Phosphate [cytosol]. Dipeptide transport via ABC system ala-his, encoded by k141_79_95.
- Ala-Leu [extracellular space] + ATP [cytosol] + H2O [cytosol] => ADP [cytosol] + Ala-Leu [cytosol] + H+ [cytosol] + Phosphate [cytosol]. Dipeptide transport via ABC system ala-leu, encoded by k141_79_95.
- Ala-L-Thr-L [extracellular space] + ATP [cytosol] + H2O [cytosol] => ADP [cytosol] + Ala-L-Thr-L [cytosol] + H+ [cytosol] + Phosphate [cytosol]. Dipeptide transport via ABC system ala-thr, encoded by k141_79_95.
- L-Alanine [extracellular space] + ATP [cytosol] + H2O [cytosol] => ADP [cytosol] + L-Alanine [cytosol] + H+ [cytosol] + Phosphate [cytosol]. L-alanine transport via ABC system, encoded by k141_55_110 or k141_55_111 or k141_76_602 or k141_76_795 or (k141_20_73 and k141_20_74 and k141_20_75 and k141_20_76).
- Arbutin [extracellular space] + Phosphoenolpyruvate [cytosol] => Arbutin 6-phosphate [cytosol] + Pyruvate [cytosol]. Arbutin transport via PEPPyr PTS, encoded by k141_53_168 or (k141_28_187 and k141_53_168).
- L-Arabinose [extracellular space] + H+ [extracellular space] => L-Arabinose [cytosol] + H+ [cytosol]. L-arabinose transport via proton symport, encoded by k141_28_124 or k141_68_108.
- L-Ascorbate [extracellular space] + Phosphoenolpyruvate [cytosol] => L-ascorbate-6-phosphate [cytosol] + Pyruvate [cytosol]. L-ascorbate transport via PEP:Pyr PTS, encoded by k141_53_168 and k141_82_40.
- L-Asparagine [extracellular space] + H+ [extracellular space] => L-Asparagine [cytosol] + H+ [cytosol]. L asparagine reversible transport via proton symport, encoded by k141_117_114 or k141_64_77 or k141_76_26.
- L-Aspartate [extracellular space] + ATP [cytosol] + H2O [cytosol] => ADP [cytosol] + L-Aspartate [cytosol] + H+ [cytosol] + Phosphate [cytosol]. L-aspartate transport via ABC system (EC 3.6.3.21), encoded by k141_55_110 or k141_55_111 or k141_76_602 or k141_76_795 or (k141_55_110 and k141_55_111) or (k141_36_127 and k141_36_128 and k141_36_129 and k141_94_267).
- L-Aspartate [extracellular space] + H+ [extracellular space] => L-Aspartate [cytosol] + H+ [cytosol]. L aspartate reversible transport via proton symport, encoded by k141_117_114 or k141_28_112 or k141_64_77 or k141_70_57 or k141_76_26.
- Beta-Alanine [extracellular space] + H+ [extracellular space] => Beta-Alanine [cytosol] + H+ [cytosol]. Beta Alanine transport in via proton symport, encoded by k141_68_311.
- ATP [cytosol] + Biotin [extracellular space] + H2O [cytosol] => ADP [cytosol] + Biotin [cytosol] + H+ [cytosol] + Phosphate [cytosol]. Biotin ABC transporter, encoded by k141_68_42.
- ATP [cytosol] + Butanesulfonate [extracellular space] + H2O [cytosol] => ADP [cytosol] + Butanesulfonate [cytosol] + H+ [cytosol] + Phosphate [cytosol]. Butanesulfonate transport via ABC system, encoded by k141_69_133 and k141_76_610.
- ATP [cytosol] + Calcium [cytosol] + H2O [cytosol] => ADP [cytosol] + Calcium [extracellular space] + H+ [cytosol] + Phosphate [cytosol]. Calcium efflux  via ABC system (EC 3.6.3.8), encoded by k141_117_10.
- Calcium [cytosol] + H+ [extracellular space] => Calcium [extracellular space] + H+ [cytosol]. Calcium transport inout via proton antiporter, encoded by k141_76_281.
- 2 Ferrocytochrome c C42H53FeN8O6S2 [cytosol] + Hydrogen peroxide [periplasm] => 2 Ferricytochrome c C42H52FeN8O6S2 [cytosol] + 2 H2O [periplasm]. Cytochrome c peroxidase, encoded by k141_22_2.
- ATP [cytosol] + Cadmium [cytosol] + H2O [cytosol] => ADP [cytosol] + Cadmium [extracellular space] + H+ [cytosol] + Phosphate [cytosol]. Cadmium transport out via ABC system (EC 3.6.3.3, 3.6.3.46), encoded by k141_20_59 or k141_69_17.
- ATP [cytosol] + Cellobiose [extracellular space] + H2O [cytosol] => ADP [cytosol] + Cellobiose [cytosol] + H+ [cytosol] + Phosphate [cytosol]. Cellobiose transport via ATP transporter, encoded by k141_76_120 and k141_76_249.
- ATP [cytosol] + Choline sulfate [extracellular space] + H2O [cytosol] => ADP [cytosol] + Choline sulfate [cytosol] + H+ [cytosol] + Phosphate [cytosol]. Choline sulfate transport in via ABC system, encoded by k141_64_103 and k141_64_104.
- ATP [cytosol] + L-Carnitine [extracellular space] + H2O [cytosol] => ADP [cytosol] + L-Carnitine [cytosol] + H+ [cytosol] + Phosphate [cytosol]. L-carnitine transport via ABC system, encoded by (k141_64_103 and k141_64_104) or (k141_64_103 and k141_68_296).
- Cytosine [extracellular space] + H+ [extracellular space] => Cytosine [cytosol] + H+ [cytosol]. Cytosine transport in via proton symport, encoded by k141_69_152.
- ATP [cytosol] + Crotonobetaine [extracellular space] + H2O [cytosol] => ADP [cytosol] + Crotonobetaine [cytosol] + H+ [cytosol] + Phosphate [cytosol]. Crotonobetaine transport in via ABC system, encoded by k141_64_103 or (k141_64_103 and k141_64_104).
- ATP [cytosol] + L-Cysteine [extracellular space] + H2O [cytosol] => ADP [cytosol] + L-Cysteine [cytosol] + H+ [cytosol] + Phosphate [cytosol]. L-cysteine transport via ABC system (EC 3.6.3.21), encoded by k141_55_110 or k141_55_111 or k141_76_602 or k141_76_795 or (k141_53_71 and k141_55_111).
- Cytidine [extracellular space] + H+ [extracellular space] => Cytidine [cytosol] + H+ [cytosol]. Cytidine transport in via proton symport, encoded by k141_53_151 or k141_64_70.
- Chloride [extracellular space] <=> Chloride [cytosol]. Major Facilitator(MFS) TCDB:2.A.1.14.6, encoded by k141_79_52.
- D-Alanine [extracellular space] + H+ [extracellular space] => D-Alanine [cytosol] + H+ [cytosol]. D-alanine transport via proton symport, encoded by k141_117_39 or k141_122_29 or k141_62_109.
- Dodecanoate (n-C12:0) [periplasm] + H+ [periplasm] => Dodecanoate (n-C12:0) [cytosol] + H+ [cytosol]. Dodecanoate transport via proton symport, encoded by k141_53_110.
- Dihydroxyacetone [extracellular space] <=> Dihydroxyacetone [cytosol]. Dihydroxyacetone transport via facilitated diffusion, encoded by k141_52_73.
- Ala L asp L [extracellular space] + ATP [cytosol] + H2O [cytosol] => ADP [cytosol] + Ala L asp L [cytosol] + H+ [cytosol] + Phosphate [cytosol]. Dipeptide transport via ABC system  ala asp, encoded by k141_79_95 or (k141_76_246 and k141_76_247 and k141_76_248 and k141_76_90).
- ATP [cytosol] + Gly glu L [extracellular space] + H2O [cytosol] => ADP [cytosol] + Gly glu L [cytosol] + H+ [cytosol] + Phosphate [cytosol]. Dipeptide transport via ABC system  gly glu, encoded by k141_79_95 or (k141_76_246 and k141_76_247 and k141_76_248 and k141_76_90).
- ATP [cytosol] + H2O [cytosol] + Met L ala L C8H16N2O3S [extracellular space] => ADP [cytosol] + H+ [cytosol] + Met L ala L C8H16N2O3S [cytosol] + Phosphate [cytosol]. Dipeptide transport via ABC system  met ala, encoded by k141_79_95 or (k141_76_246 and k141_76_247 and k141_76_248 and k141_76_90).
- ATP [cytosol] + Gly asp L [extracellular space] + H2O [cytosol] => ADP [cytosol] + Gly asp L [cytosol] + H+ [cytosol] + Phosphate [cytosol]. Dipeptide transport via ABC system  gly asp, encoded by k141_79_95 or (k141_76_246 and k141_76_247 and k141_76_248 and k141_76_90).
- ATP [cytosol] + Gly pro L C7H12N2O3 [extracellular space] + H2O [cytosol] => ADP [cytosol] + Gly pro L C7H12N2O3 [cytosol] + H+ [cytosol] + Phosphate [cytosol]. Dipeptide transport via ABC system  gly pro L, encoded by k141_79_95 or (k141_76_246 and k141_76_247 and k141_76_248 and k141_76_90).
- ATP [cytosol] + Cys Gly [extracellular space] + H2O [cytosol] => ADP [cytosol] + Cys Gly [cytosol] + H+ [cytosol] + Phosphate [cytosol]. Dipeptide transport via ABC system  cgly, encoded by k141_79_95 or (k141_76_246 and k141_76_247 and k141_76_248 and k141_76_90).
- Ala L glu L [extracellular space] + ATP [cytosol] + H2O [cytosol] => ADP [cytosol] + Ala L glu L [cytosol] + H+ [cytosol] + Phosphate [cytosol]. Dipeptide transport via ABC system  ala glu, encoded by k141_79_95 or (k141_76_246 and k141_76_247 and k141_76_248 and k141_76_90).
- ATP [cytosol] + Gly asn L [extracellular space] + H2O [cytosol] => ADP [cytosol] + Gly asn L [cytosol] + H+ [cytosol] + Phosphate [cytosol]. Dipeptide transport via ABC system  gly asn, encoded by k141_79_95 or (k141_76_246 and k141_76_247 and k141_76_248 and k141_76_90).
- 5'-deoxyribose [cytosol] => 5'-deoxyribose [extracellular space]. 5-Deoxy-D-ribose transport by diffusion, no gene assigned.
- 5-Methylthio-5-deoxy-D-ribulose 1-phosphate [cytosol] => 5-Methylthio-5-deoxy-D-ribulose 1-phosphate [extracellular space]. S-methyl-5-thio-D-ribose 1-phosphate transport via diffusion, no gene assigned.
- H+ [extracellular space] + D-Serine [extracellular space] => H+ [cytosol] + D-Serine [cytosol]. D-serine transport via proton symport, encoded by k141_117_39 or k141_122_29 or k141_62_109.
- 1-deoxy-D-xylulose [extracellular space] <=> 1-deoxy-D-xylulose [periplasm]. 1-deoxy-d-xyluose transport, encoded by k141_64_18 or k141_69_224 or k141_76_672 or k141_76_73.
- Ethanolamine [extracellular space] + H+ [extracellular space] => Ethanolamine [cytosol] + H+ [cytosol]. Ethanolamine transport inout via proton symport, encoded by k141_53_192.
- ATP [cytosol] + Ethanesulfonate [extracellular space] + H2O [cytosol] => ADP [cytosol] + Ethanesulfonate [cytosol] + H+ [cytosol] + Phosphate [cytosol]. Ethanesulfonate transport via ABC system, encoded by k141_69_133 and k141_76_610.
- ATP [cytosol] + Fe2+ [extracellular space] + H2O [cytosol] => ADP [cytosol] + Fe2+ [cytosol] + H+ [cytosol] + Phosphate [cytosol]. Iron (II) transport via ABC system, encoded by k141_20_117 or k141_94_38 or (k141_36_67 and k141_94_36) or (k141_36_65 and k141_36_67 and k141_94_36) or (k141_36_65 and k141_66_10 and k141_66_11 and k141_66_12).
- ATP [cytosol] + Fe(III)dicitrate [extracellular space] + H2O [cytosol] => ADP [cytosol] + 2 Citrate [cytosol] + Iron (Fe3+) [cytosol] + H+ [cytosol] + Phosphate [cytosol]. Iron transport from ferric-dicitrate via ABC system, encoded by k141_36_67 and k141_94_36.
- Iron (Fe3+) [extracellular space] <=> Iron (Fe3+) [cytosol]. Ferric iron uptake, plasma membrane, encoded by (k141_110_51 and k141_76_544) or (k141_76_543 and k141_76_544).
- ATP [cytosol] + Iron (Fe3+) [extracellular space] + H2O [cytosol] => ADP [cytosol] + Iron (Fe3+) [cytosol] + H+ [cytosol] + Phosphate [cytosol]. Iron (III) transport via ABC system (EC 3.6.3.30), encoded by k141_20_13 or k141_27_5 or k141_36_65 or k141_70_114 or k141_76_334 or (k141_20_13 and k141_27_5) or (k141_20_13 and k141_76_334) or (k141_27_5 and k141_27_6) or (k141_27_5 and k141_76_335) or (k141_27_6 and k141_76_334) or (k141_76_334 and k141_76_335) or (k141_20_13 and k141_27_5 and k141_27_6) or (k141_20_13 and k141_27_6 and k141_76_334) or (k141_27_5 and k141_27_6 and k141_76_335) or (k141_27_6 and k141_76_334 and k141_76_335).
- ATP [cytosol] + 2 Citrate [extracellular space] + Iron (Fe3+) [extracellular space] + H2O [cytosol] => ADP [cytosol] + 2 Citrate [cytosol] + Iron (Fe3+) [cytosol] + H+ [cytosol] + Phosphate [cytosol]. Iron  III  dicitrate transport via ABC system, encoded by k141_66_13 or (k141_20_13 and k141_27_5) or (k141_27_4 and k141_27_5) or (k141_76_334 and k141_76_335) or (k141_36_67 and k141_66_10 and k141_66_12).
- Formate [extracellular space] + H+ [extracellular space] => Formate [cytosol] + H+ [cytosol]. Formate transport in via proton symport, encoded by k141_76_697.
- D-Fructose [extracellular space] + Phosphoenolpyruvate [cytosol] => D-Fructose 1-phosphate [cytosol] + Pyruvate [cytosol]. D-fructose transport via PEP:Pyr PTS, encoded by k141_64_67 or k141_82_40 or k141_94_138 or (k141_36_199 and k141_53_168) or (k141_52_96 and k141_52_97) or (k141_53_168 and k141_64_67) or (k141_53_168 and k141_79_312) or (k141_53_168 and k141_79_313) or (k141_53_168 and k141_79_314) or (k141_79_314 and k141_94_136) or (k141_70_130 and k141_79_314 and k141_94_135) or (k141_70_131 and k141_79_314 and k141_94_136) or (k141_53_168 and k141_79_312 and k141_79_313 and k141_79_314) or (k141_70_131 and k141_79_312 and k141_79_314 and k141_94_136).
- D-Fructose [periplasm] + H+ [periplasm] => D-Fructose [cytosol] + H+ [cytosol]. D-fructose transport in via proton symport (periplasm), encoded by k141_76_124.
- Fumarate [extracellular space] + H+ [extracellular space] => Fumarate [cytosol] + H+ [cytosol]. Fumarate reversible transport via symport, encoded by k141_22_12 or k141_76_834.
- D-Galactonate [extracellular space] + H+ [extracellular space] => D-Galactonate [cytosol] + H+ [cytosol]. D-galactonate transport via proton symport, reversible, encoded by k141_94_129.
- D Galactarate [extracellular space] + H+ [extracellular space] => D Galactarate [cytosol] + H+ [cytosol]. Galactarate transport in via proton symport, encoded by k141_68_187.
- Galactitol [extracellular space] + Phosphoenolpyruvate [cytosol] => Galactitol 1-phosphate [cytosol] + Pyruvate [cytosol]. Galactitol transport via PEP:Pyr PTS, encoded by k141_53_168 or (k141_20_42 and k141_53_168) or (k141_20_42 and k141_64_140) or (k141_20_42 and k141_20_44 and k141_64_140).
- D-Galacturonate [extracellular space] + H+ [extracellular space] => D-Galacturonate [cytosol] + H+ [cytosol]. D-galacturonate transport via proton symport, reversible, encoded by k141_94_129.
- ATP [cytosol] + D-Galactose [extracellular space] + H2O [cytosol] => ADP [cytosol] + D-Galactose [cytosol] + H+ [cytosol] + Phosphate [cytosol]. D-galactose transport via ABC system (EC 3.6.3.17), encoded by k141_64_83 or (k141_70_115 and k141_70_116 and k141_70_117).
- D-Galactose [extracellular space] + H+ [extracellular space] => D-Galactose [cytosol] + H+ [cytosol]. D galactose transport in via proton symport, encoded by k141_62_71 or k141_62_94 or k141_68_108 or k141_68_175 or k141_79_276.
- D-Glucosamine [extracellular space] + Phosphoenolpyruvate [cytosol] => D-Glucosamine 6-phosphate [cytosol] + Pyruvate [cytosol]. D-glucosamine transport via PEP:Pyr PTS, encoded by k141_28_187 or k141_53_168 or (k141_36_143 and k141_53_168).
- ATP [cytosol] + Gamma-butyrobetaine [extracellular space] + H2O [cytosol] => ADP [cytosol] + Gamma-butyrobetaine [cytosol] + H+ [cytosol] + Phosphate [cytosol]. Gamma butyrobetaine transport in via ABC system, encoded by k141_64_103 and k141_64_104.
- D-Gluconate [extracellular space] + H+ [extracellular space] => D-Gluconate [cytosol] + H+ [cytosol]. D-gluconate transport via proton symport, reversible, encoded by k141_20_111 or k141_68_236.
- D-Glucuronate [extracellular space] + H+ [extracellular space] => D-Glucuronate [cytosol] + H+ [cytosol]. D-glucuronate transport via proton symport, reversible, encoded by k141_68_206 or k141_94_129.
- ATP [cytosol] + D-Glucose [extracellular space] + H2O [cytosol] => ADP [cytosol] + D-Glucose [cytosol] + H+ [cytosol] + Phosphate [cytosol]. D-glucose transport via ABC system (EC 3.6.3.17), encoded by k141_76_108 or (k141_76_102 and k141_76_108) or (k141_20_78 and k141_20_80 and k141_70_117) or (k141_70_115 and k141_70_116 and k141_70_117).
- D-Glucose [extracellular space] + Phosphoenolpyruvate [cytosol] => D-Glucose 6-phosphate [cytosol] + Pyruvate [cytosol]. D-glucose transport via PEP:Pyr PTS, encoded by k141_28_187 or k141_68_202 or (k141_122_63 and k141_53_168) or (k141_53_168 and k141_79_312) or (k141_53_168 and k141_79_313) or (k141_53_168 and k141_79_314) or (k141_53_169 and k141_68_135) or (k141_122_63 and k141_53_168 and k141_82_34).
- ATP [cytosol] + L-Glutamine [extracellular space] + H2O [cytosol] => ADP [cytosol] + L-Glutamine [cytosol] + H+ [cytosol] + Phosphate [cytosol]. L-glutamine transport via ABC system (EC 3.6.3.21), encoded by k141_55_110 or k141_55_111 or k141_76_453 or k141_76_602 or k141_76_795 or (k141_36_125 and k141_53_73) or (k141_69_5 and k141_76_793) or (k141_76_794 and k141_76_795) or (k141_55_111 and k141_55_113 and k141_76_795) or (k141_55_111 and k141_76_793 and k141_76_794 and k141_94_267).
- ATP [cytosol] + Beta-1,3/1,4-glucan (Barley, n=6, Glc beta1->3,4 Glc) [extracellular space] + H2O [cytosol] => ADP [cytosol] + Beta-1,3/1,4-glucan (Barley, n=6, Glc beta1->3,4 Glc) [cytosol] + H+ [cytosol] + Phosphate [cytosol]. Glucan transport via ATP transporter, encoded by k141_64_55.
- ATP [cytosol] + Beta-1,3/1,4-glucan (Barley, n=4, Glc beta1->3,4 Glc) [extracellular space] + H2O [cytosol] => ADP [cytosol] + Beta-1,3/1,4-glucan (Barley, n=4, Glc beta1->3,4 Glc) [cytosol] + H+ [cytosol] + Phosphate [cytosol]. Glucan transport via ATP transporter, encoded by k141_64_55.
- ATP [cytosol] + L-Glutamate [extracellular space] + H2O [cytosol] => ADP [cytosol] + L-Glutamate [cytosol] + H+ [cytosol] + Phosphate [cytosol]. L-glutamate transport via ABC system (EC 3.6.3.21), encoded by k141_55_110 or k141_55_111 or k141_76_602 or k141_76_795 or (k141_55_110 and k141_55_111) or (k141_76_794 and k141_76_795) or (k141_36_127 and k141_36_128 and k141_36_129 and k141_94_267).
- L-Glutamate [extracellular space] + H+ [extracellular space] => L-Glutamate [cytosol] + H+ [cytosol]. L glutamate transport via proton symport  reversible, encoded by k141_28_112 or k141_64_77 or k141_70_57 or k141_79_276.
- L-Glutamate [extracellular space] + Sodium [extracellular space] => L-Glutamate [cytosol] + Sodium [cytosol]. Na+/glutamate symport, encoded by k141_28_112 or k141_70_57 or k141_79_231.
- Glycerol 3-phosphate [extracellular space] + H+ [extracellular space] => Glycerol 3-phosphate [cytosol] + H+ [cytosol]. Glycerol 3 phosphate transport in via proton symport, encoded by k141_53_7.
- ATP [cytosol] + Glycine betaine [extracellular space] + H2O [cytosol] => ADP [cytosol] + Glycine betaine [cytosol] + H+ [cytosol] + Phosphate [cytosol]. Glycine betaine transport via ABC system, encoded by k141_64_103 or (k141_64_101 and k141_64_103) or (k141_64_103 and k141_64_104) or (k141_64_103 and k141_68_296) or (k141_68_296 and k141_68_297) or (k141_64_101 and k141_64_103 and k141_68_297).
- Glycine betaine [extracellular space] + H+ [extracellular space] => Glycine betaine [cytosol] + H+ [cytosol]. Glycine betaine transport via proton symport, reversible, encoded by k141_82_50.
- ATP [cytosol] + Glycerol 3-phosphate [extracellular space] + H2O [cytosol] => ADP [cytosol] + Glycerol 3-phosphate [cytosol] + H+ [cytosol] + Phosphate [cytosol]. Sn-Glycerol 3-phosphate transport via ABC system (EC 3.6.3.20), encoded by (k141_20_77 and k141_20_78) or (k141_20_79 and k141_20_80).
- Glycerol 3-phosphate [extracellular space] + Phosphate [cytosol] => Glycerol 3-phosphate [cytosol] + Phosphate [extracellular space]. Glycerol-3-phosphate : phosphate antiporter, encoded by k141_28_136 or k141_28_157 or k141_53_7.
- ATP [cytosol] + Gly-Cys [extracellular space] + H2O [cytosol] => ADP [cytosol] + Gly-Cys [cytosol] + Phosphate [cytosol]. Gly-Cys ABC transporters, encoded by k141_79_95.
- ATP [cytosol] + Gly-Gln [extracellular space] + H2O [cytosol] => ADP [cytosol] + Gly-Gln [cytosol] + H+ [cytosol] + Phosphate [cytosol]. Dipeptide transport via ABC system gly-gln, encoded by k141_79_95.
- ATP [cytosol] + Glycine-glycine-glutamine tripeptide [extracellular space] + H2O [cytosol] => ADP [cytosol] + Glycine-glycine-glutamine tripeptide [cytosol] + H+ [cytosol] + Phosphate [cytosol]. Tripeptide transport, encoded by k141_79_95.
- ATP [cytosol] + Gly-Leu [extracellular space] + H2O [cytosol] => ADP [cytosol] + Gly-Leu [cytosol] + Phosphate [cytosol]. Gly-Leu ABC transporters, encoded by k141_79_95.
- ATP [cytosol] + Gly-Met [extracellular space] + H2O [cytosol] => ADP [cytosol] + Gly-Met [cytosol] + H+ [cytosol] + Phosphate [cytosol]. Dipeptide transport via ABC system gly-met, encoded by k141_79_95.
- ATP [cytosol] + Gly-Phe [extracellular space] + H2O [cytosol] => ADP [cytosol] + Gly-Phe [cytosol] + Phosphate [cytosol]. Gly-Phe ABC transporters, encoded by k141_79_95.
- ATP [cytosol] + Gly-Tyr [extracellular space] + H2O [cytosol] => ADP [cytosol] + Gly-Tyr [cytosol] + Phosphate [cytosol]. Gly-Try ABC transporters, encoded by k141_79_95.
- ATP [cytosol] + Glycine [periplasm] + H2O [cytosol] => ADP [cytosol] + Glycine [cytosol] + H+ [cytosol] + Phosphate [cytosol]. Glycine transport via ABC system, encoded by (k141_20_74 and k141_20_75 and k141_20_76) or (k141_94_264 and k141_94_265 and k141_94_266 and k141_94_267).
- ATP [cytosol] + Reduced glutathione [extracellular space] + H2O [cytosol] => ADP [cytosol] + Reduced glutathione [cytosol] + H+ [cytosol] + Phosphate [cytosol]. Glutathione transport, encoded by (k141_53_71 and k141_55_111) or (k141_55_110 and k141_55_111) or (k141_76_247 and k141_76_776) or (k141_20_50 and k141_64_55 and k141_76_119 and k141_76_776) or (k141_20_50 and k141_76_119 and k141_76_120 and k141_76_776) or (k141_64_55 and k141_76_119 and k141_76_121 and k141_76_776) or (k141_64_55 and k141_76_119 and k141_76_773 and k141_76_776) or (k141_76_119 and k141_76_120 and k141_76_121 and k141_76_776) or (k141_76_119 and k141_76_120 and k141_76_773 and k141_76_776).
- Hydrogen sulfide [cytosol] <=> Hydrogen sulfide [extracellular space]. H2s transport (diffusion), spontaneous (no gene).
- H+ [periplasm] + Hexadecanoate (n-C16:0) [periplasm] => H+ [cytosol] + Hexadecanoate (n-C16:0) [cytosol]. Hexadecanoate transport via proton symport, encoded by k141_53_108.
- ATP [cytosol] + H2O [cytosol] + Protoheme [extracellular space] => ADP [cytosol] + H+ [cytosol] + Protoheme [cytosol] + Phosphate [cytosol]. Heme transport via ABC system (EC 3.6.3.41), encoded by k141_64_33 or (k141_66_10 and k141_66_11).
- ATP [cytosol] + H2O [cytosol] + Hexanesulfonate [extracellular space] => ADP [cytosol] + H+ [cytosol] + Hexanesulfonate [cytosol] + Phosphate [cytosol]. Hexanesulfonate transport via ABC system, encoded by k141_69_133 and k141_76_610.
- Mercury charged 2 [extracellular space] <=> Mercury charged 2 [cytosol]. Mercury transport, no gene assigned.
- ATP [cytosol] + H2O [cytosol] + L-Histidine [extracellular space] => ADP [cytosol] + H+ [cytosol] + L-Histidine [cytosol] + Phosphate [cytosol]. L-histidine transport via ABC system (EC 3.6.3.21), encoded by k141_53_71 or k141_53_72 or k141_53_73 or k141_53_75 or k141_55_110 or k141_55_111 or k141_76_602 or k141_76_795.
- H+ [extracellular space] + L-Histidine [extracellular space] => H+ [cytosol] + L-Histidine [cytosol]. L histidine reversible transport via proton symport, encoded by k141_64_77.
- 4-Amino-5-hydroxymethyl-2-methylpyrimidine [extracellular space] + ATP [cytosol] + H2O [cytosol] => 4-Amino-5-hydroxymethyl-2-methylpyrimidine [cytosol] + ADP [cytosol] + H+ [cytosol] + Phosphate [cytosol]. Hydroxymethl pyrimidine phosphate ABC transport, encoded by k141_76_784.
- 4-Hydroxyphenylacetate [extracellular space] + H+ [extracellular space] => 4-Hydroxyphenylacetate [cytosol] + H+ [cytosol]. Ydroxyphenylacetate transport in via proton symporter, encoded by k141_68_187.
- H+ [extracellular space] + Hydroquinone [extracellular space] <=> H+ [cytosol] + Hydroquinone [cytosol]. Hydroquinone transport inout via proton symport, no gene assigned.
- ATP [cytosol] + H2O [cytosol] + L-Isoleucine [extracellular space] => ADP [cytosol] + H+ [cytosol] + L-Isoleucine [cytosol] + Phosphate [cytosol]. L-isoleucine transport via ABC system, encoded by k141_55_110 or k141_55_111 or k141_76_602 or k141_76_795 or (k141_20_73 and k141_20_74 and k141_20_75 and k141_20_76).
- H+ [extracellular space] + L-Isoleucine [extracellular space] => H+ [cytosol] + L-Isoleucine [cytosol]. L isoleucine reversible transport via proton symport, encoded by k141_69_102.
- ATP [cytosol] + H2O [cytosol] + Myo-Inositol [extracellular space] => ADP [cytosol] + H+ [cytosol] + Myo-Inositol [cytosol] + Phosphate [cytosol]. Inositol transport in via ABC transport, encoded by k141_76_102.
- H+ [extracellular space] + Myo-Inositol [extracellular space] => H+ [cytosol] + Myo-Inositol [cytosol]. Inositol transport in via proton symport, encoded by k141_62_71 or k141_68_108 or k141_68_26.
- H+ [extracellular space] + Inosine [extracellular space] => H+ [cytosol] + Inosine [cytosol]. Inosine transport in via proton symport, encoded by k141_53_151.
- ATP [cytosol] + H2O [cytosol] + Isethionate [extracellular space] => ADP [cytosol] + H+ [cytosol] + Isethionate [cytosol] + Phosphate [cytosol]. Isethionate transport via ABC system, encoded by k141_69_133 and k141_76_610.
- ATP [cytosol] + H2O [cytosol] + Lactose [extracellular space] => ADP [cytosol] + H+ [cytosol] + Lactose [cytosol] + Phosphate [cytosol]. Lactose transport via ABC system (import), encoded by k141_76_108 or k141_76_120 or (k141_20_78 and k141_20_79).
- L-Cysteate [extracellular space] + ATP [cytosol] + H2O [cytosol] => L-Cysteate [cytosol] + ADP [cytosol] + H+ [cytosol] + Phosphate [cytosol]. Cysteate transport via ABC system, encoded by k141_69_133 and k141_76_610.
- ATP [cytosol] + H2O [cytosol] + L-Leucine [extracellular space] => ADP [cytosol] + H+ [cytosol] + L-Leucine [cytosol] + Phosphate [cytosol]. L-leucine transport via ABC system, encoded by k141_55_110 or k141_55_111 or k141_76_602 or k141_76_795 or (k141_20_73 and k141_20_74 and k141_20_75 and k141_20_76).

Subsystem: Transport